Cysteine and methionine metabolism in Clostridium sp. MD294
Subsystem of Clostridium_sp__ASF356_SEED_model (gregmedlock/bagm), a genome-scale metabolic model of Clostridium sp. MD294. It holds 14 reactions and 14 genes.
The model file names no subsystems; reactions are grouped by the subsystem or pathway that their identifiers have in BiGG, VMH, KEGG or MetaCyc, so a group may be only a fragment of its pathway.

reaction | equation | compartment | EC | gene rule | PMID
rxn00423_c0: acetyl CoA L serine O acetyltransferase | Acetyl-CoA + L-Serine => CoA + O-Acetyl-L-serine | cytosol_0 | 2.3.1.30 | fig|97138.36.peg.2707 | -
rxn00649_c0: O3 acetyl L serine hydrogen sulfide 2 amino 2 carboxyethyltransferase | H2S + O-Acetyl-L-serine => Acetate + L-Cysteine | cytosol_0 | 2.5.1.47, 2.5.1.65 | fig|97138.36.peg.1504 | -
rxn01021_c0: Methylthioadenosine methylthioribohydrolase | H2O + 5-Methylthioadenosine <=> Adenine + 5-Methylthio-D-ribose | cytosol_0 | 3.2.2.16, 3.2.2.9 | (fig|97138.36.peg.1392 or fig|97138.36.peg.299) and (fig|97138.36.peg.299 or fig|97138.36.peg.1392) | -
rxn00143_c0: S-Adenosyl-L-homocysteine homocysteinylribohydrolase | H2O + S-Adenosyl-homocysteine <=> Adenine + S-Ribosylhomocysteine | cytosol_0 | 3.2.2.9 | (fig|97138.36.peg.299 or fig|97138.36.peg.1392) and (fig|97138.36.peg.1392 or fig|97138.36.peg.299) | -
rxn01303_c0: Acetyl-CoA:L-homoserine O-acetyltransferase | Acetyl-CoA + L-Homoserine => CoA + O-Acetyl-L-homoserine | cytosol_0 | 2.3.1.31 | fig|97138.36.peg.88 or fig|97138.36.peg.90 | -
rxn06078_c0: O acetyl L homoserine acetate lyase L homocysteine forming | H2S2O3 + O-Acetyl-L-homoserine + trdrd => Acetate + H+ + Sulfite + Homocysteine + trdox | cytosol_0 | - | fig|97138.36.peg.42 | -
rxn07449_c0: 3-sulfolactate bisulfite-lyase | 3-Sulfolactate <=> Pyruvate + Sulfite | cytosol_0 | 4.4.1.24 | fig|97138.36.peg.692 | -
rxn00693_c0: 5-Methyltetrahydrofolate:L-homocysteine S-methyltransferase | Homocysteine + 5-Methyltetrahydrofolate <=> L-Methionine + Tetrahydrofolate | cytosol_0 | 2.1.1.13 | fig|97138.36.peg.26 or fig|97138.36.peg.27 | -
rxn00126_c0: ATP L methionine S adenosyltransferase | H2O + ATP + L-Methionine => Phosphate + PPi + S-Adenosyl-L-methionine + H+ | cytosol_0 | 2.5.1.6 | fig|97138.36.peg.2485 | -
rxn00141_c0: S-Adenosyl-L-homocysteine hydrolase | H2O + S-Adenosyl-homocysteine <=> Homocysteine + Adenosine | cytosol_0 | 3.3.1.1 | fig|97138.36.peg.710 | -
rxn00952_c0: O acetyl L homoserine hydrogen sulfide S 3 amino 3 carboxypropyltransferase | H2S + O-Acetyl-L-homoserine => Acetate + Homocysteine | cytosol_0 | 2.5.1.49, 4.2.99.10 | fig|97138.36.peg.42 | -
rxn02228_c0: 3-Mercaptolactate:NAD+ oxidoreductase | NAD + 3-Mercaptolactate <=> NADH + H+ + Mercaptopyruvate | cytosol_0 | 1.1.1.27 | fig|97138.36.peg.1822 | -
rxn01304_c0: Succinyl-CoA:L-homoserine O-succinyltransferase | Succinyl-CoA + L-Homoserine => CoA + O-Succinyl-L-homoserine | cytosol_0 | 2.3.1.46 | fig|97138.36.peg.2223 | -
rxn05957_c0: O4 succinyl L homoserine hydrogen sulfide S 3 amino 3 carboxypropyltransferase | H2S + O-Succinyl-L-homoserine => Succinate + Homocysteine | cytosol_0 | 2.5.1.-, 2.5.1.48 | fig|97138.36.peg.42 | -